SRR9219824.asm1 (Gibbons-Lab/2021_microbiome_course_data): Aromatic Compounds Degradation, B Ketoadipate pathway
Organism: an organism or community that the file does not name
4 reactions and 1 gene.
The model file names no subsystems; reactions are grouped by the subsystem or pathway that their identifiers have in BiGG, VMH, KEGG or MetaCyc, so a group may be only a fragment of its pathway.

1. 3-oxoadipate enol-lactone hydrolase (OXOAEL), EC 3.1.1.24
   5-Oxo-4,5-dihydrofuran-2-acetate + H2O => 3-Oxoadipate + H+  (cytosol)

2. 3-oxoadipate CoA-transferase (3OADPCOAT), EC 2.8.3.6
   3-Oxoadipate + Succinyl-CoA => 3-Oxoadipyl-CoA + Succinate  (cytosol)

3. Protocatechuate 3 4 dioxygenase (PCADYOX), EC 1.13.11.3
   3,4-Dihydroxybenzoate + O2 => Cis,cis-Butadiene-1,2,4-tricarboxylate + 2 H+  (cytosol)

4. 3 carboxy cis cis muconate cycloisomerase (MUCCY_kt), EC 5.5.1.2
   Cis,cis-Butadiene-1,2,4-tricarboxylate + H+ => 4-Carboxymuconolactone  (cytosol)
   Genes: k141_20_100